Exchange and demand reactions in Chlamydomonas reinhardtii
Subsystem of Chlamydomonas reinhardtii strain CC-503_GCF_000002595.2.seed (wupeng1998/PEAR), a genome-scale metabolic model of Chlamydomonas reinhardtii. It holds 41 reactions.

Boundary reactions, extracellular, leaves the system: Pb; PPi; Cd2+; L-Glutamate; L-Aspartate; Allantoin; Cytosine; L-Malate; Thiamin; Formate; 2-Oxoglutarate; Hg2+; H2S2O3; Uracil; Methanol; CO2; Enterobactin; Fe-enterochlin.
Boundary reactions, extracellular, both ways: H+; Na+; Ca2+; Cu2+; NH3; K+; Phosphate; Zn2+; Sulfate; Mn2+; H2O; Mg; fe3; O2; Co2+; D-Glucose; Cl-; Fe2+.
Boundary reactions, cytosol, leaves the system: S-Adenosyl-4-methylthio-2-oxobutanoate; Biomass; glycogen(n-1); 5'-Deoxyadenosine.
Boundary reactions, extracellular, enters the system: 5'-Deoxyadenosine.